ecModel (SysBioChalmers/EnzymeConstrained_humanModels): Transport, Golgi apparatus
Organism: Homo sapiens
50 reactions and 20 genes.
The model file names no subsystems; reactions are grouped by the subsystem or pathway that their identifiers have in BiGG, VMH, KEGG or MetaCyc, so a group may be only a fragment of its pathway.

- H2O [cytosol] → H2O [Golgi apparatus]. HMR_4892, no gene assigned.
- Xyl-L-Ser [endoplasmic reticulum] → Xyl-L-Ser [Golgi apparatus]. HMR_7201, no gene assigned.
- H+ [cytosol] + K+ [Golgi apparatus] → H+ [Golgi apparatus] + K+ [cytosol]. HMR_7694, encoded by SLC9A7 or SLC9A8.
- H+ [cytosol] + Na+ [Golgi apparatus] → H+ [Golgi apparatus] + Na+ [cytosol]. HMR_7695, encoded by SLC9A7 or SLC9A8.
- GDP [cytosol] + H+ [cytosol] → GDP [Golgi apparatus] + H+ [Golgi apparatus]. HMR_7743, encoded by KPNA6 or XPO7 or XPO6.
- H2O [Golgi apparatus] → H2O [cytosol]. (reversible), no gene assigned.
- H+ [Golgi apparatus] + K+ [cytosol] → H+ [cytosol] + K+ [Golgi apparatus]. (reversible), encoded by SLC9A7 or SLC9A8.
- H+ [Golgi apparatus] + Na+ [cytosol] → H+ [cytosol] + Na+ [Golgi apparatus]. (reversible), encoded by SLC9A7 or SLC9A8.
- GDP [Golgi apparatus] + H+ [Golgi apparatus] → GDP [cytosol] + H+ [cytosol]. (reversible), encoded by KPNA6 or XPO7 or XPO6.
- PC-LD pool [cytosol] → PC-LD pool [Golgi apparatus]. HMR_0734, no gene assigned.
- PC-LD pool [Golgi apparatus] → PC-LD pool [cytosol]. (reversible), no gene assigned.
- UDP-galactose [cytosol] + UMP [Golgi apparatus] → UDP-galactose [Golgi apparatus] + UMP [cytosol]. HMR_0918, encoded by SLC35A3 or SLC35D2 or SLC35B4.
- UDP-galactose [Golgi apparatus] + UMP [cytosol] → UDP-galactose [cytosol] + UMP [Golgi apparatus]. (reversible), encoded by SLC35A3 or SLC35D2 or SLC35B4.
- UDP-xylose [cytosol] + UMP [Golgi apparatus] → UDP-xylose [Golgi apparatus] + UMP [cytosol]. HMR_4125, encoded by SLC35B4.
- UDP-xylose [Golgi apparatus] + UMP [cytosol] → UDP-xylose [cytosol] + UMP [Golgi apparatus]. (reversible), encoded by SLC35B4.
- UDP-glucuronate [cytosol] + UMP [Golgi apparatus] → UDP-glucuronate [Golgi apparatus] + UMP [cytosol]. HMR_7204, no gene assigned.
- UDP-glucuronate [Golgi apparatus] + UMP [cytosol] → UDP-glucuronate [cytosol] + UMP [Golgi apparatus]. (reversible), no gene assigned.
- UDP-N-acetyl-D-galactosamine [cytosol] + UMP [Golgi apparatus] → UDP-N-acetyl-D-galactosamine [Golgi apparatus] + UMP [cytosol]. HMR_7433, encoded by SLC35A2.
- UDP-N-acetyl-D-galactosamine [Golgi apparatus] + UMP [cytosol] → UDP-N-acetyl-D-galactosamine [cytosol] + UMP [Golgi apparatus]. (reversible), encoded by SLC35A2.
- UDP-N-acetylglucosamine [cytosol] + UMP [Golgi apparatus] → UDP-N-acetylglucosamine [Golgi apparatus] + UMP [cytosol]. HMR_7434, encoded by SLC35D2.
- UDP-N-acetylglucosamine [Golgi apparatus] + UMP [cytosol] → UDP-N-acetylglucosamine [cytosol] + UMP [Golgi apparatus]. (reversible), encoded by SLC35D2.
- cholesterol [cytosol] → cholesterol [Golgi apparatus]. HMR 1916, encoded by HDLBP or NPC1.
- ATP [cytosol] + cholesterol [Golgi apparatus] + H2O [cytosol] → ADP [cytosol] + cholesterol [cytosol] + Pi [cytosol]. HMR_8661, encoded by ABCA1.
- cholesterol [Golgi apparatus] → cholesterol [cytosol]. (reversible), encoded by HDLBP or NPC1.
- L-serine [cytosol] → L-serine [Golgi apparatus]. HMR 7431, no gene assigned.
- L-serine [Golgi apparatus] → L-serine [cytosol]. (reversible), no gene assigned.
- glucose [cytosol] → glucose [Golgi apparatus]. HMR_7675, encoded by SLC2A1.
- glucose [Golgi apparatus] → glucose [cytosol]. (reversible), encoded by SLC2A1.
- CMP [Golgi apparatus] + CMP-N-acetylneuraminate [cytosol] → CMP [cytosol] + CMP-N-acetylneuraminate [Golgi apparatus]. HMR_7693, encoded by SLC35A1.
- CMP [cytosol] + CMP-N-acetylneuraminate [Golgi apparatus] → CMP [Golgi apparatus] + CMP-N-acetylneuraminate [cytosol]. (reversible), encoded by SLC35A1.
- GDP-L-fucose [cytosol] + GMP [Golgi apparatus] → GDP-L-fucose [Golgi apparatus] + GMP [cytosol]. HMR_7733, encoded by SLC35C1.
- GDP-L-fucose [Golgi apparatus] + GMP [cytosol] → GDP-L-fucose [cytosol] + GMP [Golgi apparatus]. (reversible), encoded by SLC35C1.
- PAPS [cytosol] → PAPS [Golgi apparatus]. HMR_7740, encoded by SLC35B2.
- PAPS [Golgi apparatus] → PAPS [cytosol]. (reversible), encoded by SLC35B2.
- cGMP [cytosol] → cGMP [Golgi apparatus]. HMR 8084, no gene assigned.
- cGMP [Golgi apparatus] → cGMP [cytosol]. (reversible), no gene assigned.
- cAMP [cytosol] → cAMP [Golgi apparatus]. HMR 8086, no gene assigned.
- cAMP [Golgi apparatus] → cAMP [cytosol]. (reversible), no gene assigned.
- glucosylceramide pool [cytosol] → glucosylceramide pool [Golgi apparatus]. HMR_8146, encoded by CERT1.
- glucosylceramide pool [Golgi apparatus] → glucosylceramide pool [cytosol]. (reversible), encoded by CERT1.
- alpha-GalNAc-globoside [cytosol] → alpha-GalNAc-globoside [Golgi apparatus]. HMR_8199, no gene assigned.
- alpha-GalNAc-globoside [Golgi apparatus] → alpha-GalNAc-globoside [cytosol]. (reversible), no gene assigned.
- sulfatide galactocerebroside [cytosol] → sulfatide galactocerebroside [Golgi apparatus]. HMR_8207, no gene assigned.
- sulfatide galactocerebroside [Golgi apparatus] → sulfatide galactocerebroside [cytosol]. (reversible), no gene assigned.
- digalactosylceramidesulfate [cytosol] → digalactosylceramidesulfate [Golgi apparatus]. HMR_8213, no gene assigned.
- digalactosylceramidesulfate [Golgi apparatus] → digalactosylceramidesulfate [cytosol]. (reversible), no gene assigned.
- SM pool [cytosol] → SM pool [Golgi apparatus]. HMR_8241, no gene assigned.
- SM pool [Golgi apparatus] → SM pool [cytosol]. (reversible), no gene assigned.
- acetate [cytosol] → acetate [Golgi apparatus]. HMR_8496, encoded by SLC16A12 or SLC16A9 or SLC16A13.
- acetate [Golgi apparatus] → acetate [cytosol]. (reversible), encoded by SLC16A12 or SLC16A9 or SLC16A13.

Genes: SLC35A3, SLC35D2, SLC35B4, HDLBP, NPC1, SLC35A2, SLC2A1, SLC35A1, SLC9A7, SLC9A8, SLC35C1, SLC35B2, KPNA6, XPO7, XPO6, CERT1, SLC16A12, SLC16A9, SLC16A13, ABCA1